Peptidoglycan biosynthesis in Alkalilimnicola ehrlichei (strain MLHE-1)
Subsystem of Path2Models BMID000000140540, a genome-scale metabolic model of Alkalilimnicola ehrlichei (strain MLHE-1). It holds 14 reactions and 21 genes.
The model assigns no subsystems; reactions are grouped by the KEGG pathway of their KEGG reaction, so a group may be only a fragment of its pathway. Arrows are two-way because the pipeline did not curate directions.

1. UDP-N-acetylmuramoyl-L-alanyl-D-glutamyl-meso-2,6-diaminoheptanedioate:D-alanyl-D-alanine ligase(ADP-forming) (MNXR5251_i), EC 6.3.2.10, 6.3.2.15
   H(+) + UDP-N-acetylmuramoyl-L-alanyl-D-glutamyl-6-carboxy-L-lysyl-D-alanyl-D-alanine + ADP + phosphate <-> UDP-N-acetylmuramoyl-L-alanyl-D-gamma-glutamyl-meso-2,6-diaminoheptanedioate(4-) + ATP + D-alanyl-D-alanine  (intracellular)
   Genes: Mlg_2197 or MetaCyc_GHAX_2244_MONOMER

2. D-alanine:D-alanine ligase (ADP-forming) (MNXR614_i), EC 6.3.2.4
   H(+) + D-alanyl-D-alanine + ADP + phosphate <-> 2 D-alanine zwitterion + ATP  (intracellular)
   Genes: Mlg_1724 or Mlg_2190 or MetaCyc_GHAX_2237_MONOMER

3. UDP-N-acetylmuramoyl-L-alanyl-D-glutamyl-L-lysine:alanyl-D-alanine ligase (ADP-forming) (MNXR56012_i), EC 6.3.2.10
   H(+) + ADP + UDP-N-acetyl-alpha-D-muramoyl-L-alanyl-gamma-D-glutamyl-L-lysyl-D-alanyl-D-alanine + phosphate <-> ATP + D-alanyl-D-alanine + UDP-N-acetylmuramoyl-L-alanyl-D-gamma-glutamyl-L-lysine(3-)  (intracellular)
   Genes: Mlg_2197

4. UDP-N-acetylmuramoyl-L-alanyl-D-glutamate:(L)-meso-2,6-diaminoheptanedioate gamma-ligase (ADP-forming) (MNXR5186_i), EC 6.3.2.13
   H(+) + UDP-N-acetylmuramoyl-L-alanyl-D-gamma-glutamyl-meso-2,6-diaminoheptanedioate(4-) + ADP + phosphate <-> ATP + meso-2,6-diaminopimelic acid dizwitterion + UDP-N-acetylmuramoyl-L-alanyl-D-glutamate(4-)  (intracellular)
   Genes: Mlg_2198 or MetaCyc_GHAX_2245_MONOMER

5. UDP-N-acetylmuramoyl-L-alanine:D-glutamate ligase(ADP-forming) (MNXR5205_i), EC 6.3.2.9
   H(+) + ADP + phosphate + UDP-N-acetylmuramoyl-L-alanyl-D-glutamate(4-) <-> UDP-N-acetylmuramoyl-L-alaninate(3-) + ATP + D-glutamate  (intracellular)
   Genes: Mlg_2195 or MetaCyc_GHAX_2242_MONOMER

6. UDP-N-acetylmuramate:L-alanine ligase (ADP-forming) (MNXR55986_i), EC 6.3.2.8
   H(+) + UDP-N-acetylmuramoyl-L-alaninate(3-) + ADP + phosphate <-> ATP + L-alanine zwitterion + UDP-N-acetyl-alpha-D-muramate  (intracellular)
   Genes: Mlg_2192 or MetaCyc_GHAX_2239_MONOMER

7. UDP-N-acetylmuramate:NADP+ oxidoreductase (MNXR56251_i), EC 1.1.1.158
   H(+) + NADH(2-) + UDP-N-acetyl-3-O-(1-carboxylatovinyl)-alpha-D-glucosamine <-> UDP-N-acetyl-alpha-D-muramate + NAD(+)  (intracellular)
   Genes: Mlg_2191

8. UDP-N-acetylmuramate:NADP+ oxidoreductase (MNXR55988_i), EC 1.1.1.158
   H(+) + UDP-N-acetyl-3-O-(1-carboxylatovinyl)-alpha-D-glucosamine + NADPH <-> NADP(+) + UDP-N-acetyl-alpha-D-muramate  (intracellular)
   Genes: Mlg_2191 or MetaCyc_GHAX_2238_MONOMER

9. undecaprenyl-diphosphate phosphohydrolase (MNXR56541_i), EC 3.6.1.27
   H2O + Undecaprenyl diphosphate <-> H(+) + ditrans,octacis-undecaprenyl phosphate + phosphate  (intracellular)
   Genes: Mlg_0821 or MetaCyc_GHAX_849_MONOMER

10. UDPMurAc(oyl-L-Ala-D-gamma-Glu-L-Lys-D-Ala-D-Ala):undecaprenyl-phosphate phospho-N-acetylmuramoyl-pentapeptide-transferase (MNXR59903_i), EC 2.7.8.13
   undecaprenyldiphosphonato-N-acetylmuramoyl-L-alanyl-D-gamma-glutamyl-L-lysyl-D-alanyl-D-alanine + UMP(2-) <-> UDP-N-acetyl-alpha-D-muramoyl-L-alanyl-gamma-D-glutamyl-L-lysyl-D-alanyl-D-alanine + ditrans,octacis-undecaprenyl phosphate  (intracellular)
   Genes: Mlg_2196

11. UDP-N-acetylmuramoyl-L-alanyl-gamma-D-glutamyl-meso-2,6-diaminopimeloyl-D-alanyl-D-alanine:undecaprenyl-phosphate phospho-N-acetylmuramoyl-pentapeptide-transferase (MNXR36199_i), EC 2.7.8.13
   UDP-N-acetylmuramoyl-L-alanyl-D-glutamyl-6-carboxy-L-lysyl-D-alanyl-D-alanine + ditrans,octacis-undecaprenyl phosphate <-> N-acetylmuramoyl-L-alanyl-D-glutamyl-meso-2,6-diaminopimelyl-D-alanyl-D-alanine-diphosphoundecaprenol + UMP(2-)  (intracellular)
   Genes: Mlg_2196 or MetaCyc_GHAX_2243_MONOMER

12. UDP-N-acetyl-D-glucosamine:undecaprenyl-diphospho-N-acetylmuramoyl-L-alanyl-gamma-D-glutamyl-meso-2,6-diaminopimeloyl-D-alanyl-D-alanine 4-beta-N-acetylglucosaminlytransferase (MNXR55985_i), EC 2.4.1.227
   H(+) + N-acetylmuramoyl-L-alanyl-D-glutamyl-meso-2,6-diaminopimelyl-D-alanyl-D-alanine-diphosphoundecaprenyl-N-acetylglucosamine + UDP <-> N-acetylmuramoyl-L-alanyl-D-glutamyl-meso-2,6-diaminopimelyl-D-alanyl-D-alanine-diphosphoundecaprenol + UDP-N-acetyl-alpha-D-glucosamine(2-)  (intracellular)
   Genes: Mlg_2193 or MetaCyc_GHAX_2240_MONOMER

13. Phosphoenolpyruvate:UDP-N-acetyl-D-glucosamine 1-carboxyvinyl-transferase (MNXR55980_i), EC 2.5.1.7
   UDP-N-acetyl-alpha-D-glucosamine(2-) + phosphoenolpyruvate <-> UDP-N-acetyl-3-O-(1-carboxylatovinyl)-alpha-D-glucosamine + phosphate  (intracellular)
   Genes: Mlg_2217 or MetaCyc_GHAX_2265_MONOMER

14. UDP-N-acetyl-D-glucosamine:N-acetyl-alpha-D-muramyl(oyl-L-Ala-gamma-D-Glu-L-Lys-D-Ala-D-Ala)-diphosphoundecaprenol 4-beta-N-acetylglucosaminlytransferase (MNXR55984_i), EC 2.4.1.227
   H(+) + undecaprenyldiphosphonato-N-acetyl-(N-acetylglucosaminyl)muramoyl-L-alanyl-gamma-D-glutamyl-L-lysyl-D-alanyl-D-alanine + UDP <-> undecaprenyldiphosphonato-N-acetylmuramoyl-L-alanyl-D-gamma-glutamyl-L-lysyl-D-alanyl-D-alanine + UDP-N-acetyl-alpha-D-glucosamine(2-)  (intracellular)
   Genes: Mlg_2193 or MetaCyc_GHAX_2240_MONOMER

Genes: Mlg_2197, MetaCyc_GHAX_2244_MONOMER, Mlg_2198, MetaCyc_GHAX_2245_MONOMER, Mlg_2192, MetaCyc_GHAX_2239_MONOMER, Mlg_2195, MetaCyc_GHAX_2242_MONOMER, Mlg_1724, Mlg_2190, MetaCyc_GHAX_2237_MONOMER, Mlg_2217, MetaCyc_GHAX_2265_MONOMER, Mlg_2191, MetaCyc_GHAX_2238_MONOMER, Mlg_0821, MetaCyc_GHAX_849_MONOMER, Mlg_2193, MetaCyc_GHAX_2240_MONOMER, Mlg_2196, MetaCyc_GHAX_2243_MONOMER